glutathione-glutaredoxin redox reactions in Flavonifractor plautii
Subsystem of YL31 (AGStecher/OMM12-Resource), a genome-scale metabolic model of Flavonifractor plautii. It holds 3 reactions.

reaction | equation | compartment | EC | gene rule | PMID
Glutathione:protein-disulfide oxidoreductase | 2 GSH + Insulin <-> Oxidized glutathione + Insulin dithiol | cytosol | 1.8.4.2 | - | -
Glutathione:protein-disulfide oxidoreductase | Oxidized glutathione + Protein dithiol <-> 2 GSH + Protein disulfide | cytosol | 1.8.4.2 | - | -
glutaredoxin reductase | 2 GSH + glutaredoxin (oxidized) <-> Oxidized glutathione + glutaredoxin (reduced) | cytosol | 1.8.4.2 | - | -